tRNA charging in an organism or community that the file does not name
Subsystem of ModelinRefCondition_sqdg180_c (bgoli/cbmpy-dev), a genome-scale metabolic model of an organism or community that the file does not name. It holds 19 reactions.
The model file names no subsystems; reactions are grouped by the subsystem or pathway that their identifiers have in BiGG, VMH, KEGG or MetaCyc, so a group may be only a fragment of its pathway.

reaction | equation | compartment | EC | gene rule | PMID
Seryl-tRNA synthetase | ATP + L-Serine + tRNA(Ser) → Diphosphate + AMP + L-Seryl-tRNA(Ser) | cytosol | 6.1.1.11 | - | -
Threonyl-tRNA synthetase | ATP + L-Threonine + tRNA(Thr) → Diphosphate + AMP + L-Threonyl-tRNA(Thr) | cytosol | 6.1.1.3 | - | -
Prolyl-tRNA synthetase | ATP + L-Proline + tRNA(Pro) → Diphosphate + AMP + L-Prolyl-tRNA(Pro) | cytosol | 6.1.1.15 | - | -
Tryptophanyl-tRNA synthetase | ATP + L-Tryptophan + tRNA(Trp) → Diphosphate + AMP + L-Tryptophanyl-tRNA(Trp) | cytosol | 6.1.1.2 | - | -
Aspartyl-tRNA synthetase | ATP + L-Aspartate + tRNA(Asp) → Diphosphate + AMP + L-Aspartyl-tRNA(Asp) | cytosol | 6.1.1.12, 6.1.1.23 | - | -
Alanyl-tRNA synthetase | ATP + L-Alanine + tRNA(Ala) → Diphosphate + AMP + L-Alanyl-tRNA(Ala) | cytosol | 6.1.1.7 | - | -
Asparaginyl-tRNA synthetase | ATP + L-Asparagine + tRNA(Asn) → Diphosphate + AMP + L-Asparaginyl-tRNA(Asn) | cytosol | 6.1.1.22 | - | -
Arginyl-tRNA synthetase | ATP + L-Arginine + tRNA(Arg) → Diphosphate + AMP + L-Arginyl-tRNA(Arg) | cytosol | 6.1.1.19 | - | -
Lysyl-tRNA synthetase | ATP + L-Lysine + tRNA(Lys) → Diphosphate + AMP + L-Lysine-tRNA (Lys) | cytosol | 6.1.1.6 | - | -
Isoleucyl-tRNA synthetase | ATP + L-Isoleucine + tRNA(Ile) → Diphosphate + AMP + L-Isoleucyl-tRNA(Ile) | cytosol | 6.1.1.5 | - | -
Leucyl-tRNA synthetase | ATP + L-Leucine + tRNA(Leu) → Diphosphate + AMP + L-Leucyl-tRNA(Leu) | cytosol | 6.1.1.4 | - | -
Glycyl-tRNA synthetase | ATP + Glycine + tRNA(Gly) → Diphosphate + AMP + Glycyl-tRNA(Gly) | cytosol | 6.1.1.14 | - | -
Histidyl-tRNA synthetase | ATP + L-Histidine + tRNA(His) → Diphosphate + AMP + L-Histidyl-tRNA(His) | cytosol | 6.1.1.21 | - | -
Cysteinyl-tRNA synthetase | ATP + L-Cysteine + tRNA(Cys) → Diphosphate + AMP + L-Cysteinyl-tRNA(Cys) | cytosol | 6.1.1.15, 6.1.1.16 | - | -
Methionyl-tRNA synthetase | ATP + L-Methionine + tRNA(Met) → Diphosphate + AMP + L-Methionyl-tRNA (Met) | cytosol | 6.1.1.10 | - | -
Methionyl-tRNA formyltransferase | 10-Formyltetrahydrofolate + L-Methionyl-tRNA (Met) → H+ + 5,6,7,8-Tetrahydrofolate + N-Formylmethionyl-tRNA | cytosol | 2.1.2.9 | - | -
tyrosyl-tRNA synthetase | ATP + L-Tyrosine + tRNA(Tyr) → Diphosphate + AMP + L-Tyrosyl-tRNA(Tyr) | cytosol | 6.1.1.1 | - | -
Valyl-tRNA synthetase | ATP + L-Valine + tRNA(Val) → Diphosphate + AMP + L-Valyl-tRNA(Val) | cytosol | 6.1.1.9 | - | -
Phenylalanyl-tRNA synthetase | ATP + L-Phenylalanine + tRNA(Phe) ⇌ Diphosphate + AMP + L-Phenylalanyl-tRNA(Phe) | cytosol | 6.1.1.20 | - | -